2702.459 (emmamglass/bacterialvaginosis_interactions): Thiamine metabolism
Organism: Gardnerella vaginalis
8 reactions and 7 genes.
The model file names no subsystems; reactions are grouped by the subsystem or pathway that their identifiers have in BiGG, VMH, KEGG or MetaCyc, so a group may be only a fragment of its pathway.
Gene identifiers with a prefix, such as gvg:HMPREF0421_20209, appear to be sequence matches in KEGG and can belong to other species.

- Toxopyrimidine + ATP <=> ADP + H+ + 4-Amino-5-phosphomethyl-2-methylpyrimidine in the cytosol. Hydroxymethylpyrimidine Kinase (Phosphorylating) (EC 2.7.1.49), encoded by gvg:HMPREF0421_20209.
- 4-Amino-5-phosphomethyl-2-methylpyrimidine + ATP <=> 4-Amino-2-methyl-5-diphosphomethylpyrimidine + ADP in the cytosol. Hydroxymethylpyrimidine Phosphokinase (EC 2.7.4.7), encoded by gvg:HMPREF0421_20209.
- Glycine => Iminoglycine + 2 H+ in the cytosol. glycine oxidase (EC 1.4.3.19), encoded by gva:HMPREF0424_1286.
- 4-Methyl-5--2-hydroxyethyl-thiazole + Toxopyrimidine => Thiamin + H2O in the cytosol. Thiamin Hydrolase (EC 3.5.99.2), encoded by gvh:HMPREF9231_0569.
- ATP + Thiamin <=> AMP + TPP + H+ in the cytosol. Thiamine Pyrophosphokinase (EC 2.7.6.2), encoded by gva:HMPREF0424_0473.
- H2O + TPP <=> Phosphate + H+ + Thiamine phosphate in the cytosol. Thiamin Diphosphate Phosphohydrolase (EC 3.6.1.15), encoded by psuu:Psuf_007680.
- Thiamine phosphate + H2O => Phosphate + H+ + Thiamin in the cytosol. Rxnqt-4191.D (EC 3.1.3.-, 3.1.3.100, 3.1.3.2), encoded by psuu:Psuf_007680.
- ATP + 4-Methyl-5--2-hydroxyethyl-thiazole <=> 4-Methyl-5--2-phosphoethyl-thiazole + ADP + H+ in the cytosol. Hydroxyethylthiazole Kinase (EC 2.7.1.50), encoded by gvh:HMPREF9231_0090 or gva:HMPREF0424_1158.